One subsystem of SRR9221964.asm1 (Gibbons-Lab/2021_microbiome_course_data), a genome-scale metabolic model of an organism or community that the file does not name: 13 reactions and 18 genes.
The model file names no subsystems; reactions are grouped by the subsystem or pathway that their identifiers have in BiGG, VMH, KEGG or MetaCyc, so a group may be only a fragment of its pathway.

1. Alanine glyoxylate aminotransferase  irreversible, EC 2.6.1.44
   L-Alanine + Glyoxylate ⇌ Glycine + Pyruvate  (cytosol)
   Genes: k141_1484_2

2. Glycine hydroxymethyltransferase, reversible, EC 2.1.2.1
   L-Serine + 5,6,7,8-Tetrahydrofolate ⇌ Glycine + H2O + 5,10-Methylenetetrahydrofolate  (cytosol)
   Genes: k141_1803_13

3. 4-hydroxy-L-threonine aldolase
   4-Hydroxy-L-threonine ⇌ Glycolaldehyde + Glycine  (cytosol)

4. Glycerate kinase, EC 2.7.1.165, 2.7.1.31
   ATP + (R)-Glycerate → D-Glycerate 2-phosphate + ADP + H+  (cytosol)
   Genes: k141_1110_9 or k141_1474_1

5. Homoserine dehydrogenase  NADH   irreversible, EC 1.1.1.3
   L-Aspartate 4-semialdehyde + H+ + NADH → L-Homoserine + NAD+  (cytosol)
   Genes: k141_1548_2

6. Phosphoglycerate dehydrogenase, EC 1.1.1.95
   3-Phospho-D-glycerate + NAD+ → 3-Phosphohydroxypyruvate + H+ + NADH  (cytosol)
   Genes: k141_129_90

7. Phosphoserine transaminase, EC 2.6.1.52
   3-Phosphohydroxypyruvate + L-Glutamate → 2-Oxoglutarate + O-Phospho-L-serine  (cytosol)
   Genes: k141_1484_2 or k141_230_3

8. Phosphoserine phosphatase (L-serine), EC 3.1.3.3
   H2O + O-Phospho-L-serine → Phosphate + L-Serine  (cytosol)
   Genes: k141_1803_146 or k141_1963_30 or k141_708_2 or (k141_1148_112 and k141_708_2)

9. L-serine dehydrogenase, EC 1.1.1.276
   NADP+ + L-Serine ⇌ 2-Aminomalonate semialdehyde + H+ + NADPH  (cytosol)
   Genes: k141_123_1

10. L-serine deaminase, EC 4.3.1.15, 4.3.1.17, 4.3.1.19
   L-Serine → Ammonium + Pyruvate  (cytosol)
   Genes: k141_1545_29 or k141_1803_55 or k141_652_3

11. Sarcosine oxidase, EC 1.5.3.1
   H2O + O2 + Sarcosine → Formaldehyde + Glycine + Hydrogen peroxide  (cytosol)
   Genes: k141_378_2 or k141_542_15

12. D-serine deaminase, EC 4.3.1.18
   D-Serine → Ammonium + Pyruvate  (cytosol)
   Genes: k141_1545_29

13. L-threonine dehydrogenase, EC 1.1.1.103
   NAD+ + L-Threonine → L-2-Amino-3-oxobutanoate + H+ + NADH  (cytosol)
   Genes: k141_1680_40

Genes: k141_1484_2, k141_1803_13, k141_1110_9, k141_1474_1, k141_1548_2, k141_123_1, k141_129_90, k141_230_3, k141_1803_146, k141_1963_30, k141_708_2, k141_1148_112, k141_378_2, k141_542_15, k141_1545_29, k141_1803_55, k141_652_3, k141_1680_40

Subsystem: Glycine and Serine Metabolism